# Phospholipid Biosynthesis CL(14:1(9Z)/15:0/18:1(11Z)/23:1(11Z)) (PW760062)

Organism: Escherichia coli
Category: Metabolic

## Description
Phospholipids are membrane components in E. coli. The major phospholipids of E. coli are phosphatidylethanolamine, phosphatidylglycerol and cardiolipin. All phospholipids contain sn-glycerol-3-phosphate esterified with fatty acids at the sn-1 and sn-2 positions. The reaction starts from a glycerone phosphate (dihydroxyacetone phosphate) produced in glycolysis. The glycerone phosphate is transformed to a sn-glycerol 3-phosphate (glycerol 3 phosphate) by NADPH driven glycerol-3-phosphate dehydrogenase. Sn-glycerol 3-phosphate is transformed to a 1-acyl-sn-glycerol 3-phosphate(1-oleyl-2-lyso-phosphatidate , 1-palmitoylglycerol 3-phosphate , 1-stearoyl-sn-glycerol 3-phosphate). This can be achieve by a sn-glycerol-3-phosphate 1-0-acyltransferase that interacts either with a long-chain acyl-CoA or with an acyl-[acp]. The 1-acyl-sn-glycerol 3-phosphate is transformed into a 1,2-diacyl-sn-glycerol 3-phosphate through a 1-acylglycerol-3-phosphate O-acyltransferase. This compound is then converted into a CPD-diacylglycerol through a CTP (phosphatidate cytididyltransferase. CPD-diacylglycerol can be transformed either to a L-1-phosphatidylserine or a L-1-phosphatidylglycerol-phosphate through a phosphatidylserine synthase or a phosphatidylglycerophosphate synthase respectively. The L-1-phosphatidylserine transforms into L-1-phosphatidylethanolamine through a phosphatidylserine decarboxylase, o the other hand L-1-phosphatidylglycerol-phosphate gets transformed into a L-1-phosphatidyl-glycerol through a phosphatidylglycerophosphatase. These 2 products combines produce a cardiolipin and a ethanolamine. The L-1 phosphatidyl-glycerol can also interact with cardiolipin synthase resulting in a glycerol and a cardiolipin.

## Proteins
Glycerol-3-phosphate dehydrogenase [NAD(P)+] (gpsA, P0A6S7); Glycerol-3-phosphate acyltransferase (plsB, P0A7A7); 1-acyl-sn-glycerol-3-phosphate acyltransferase (plsC, P26647); Phosphatidate cytidylyltransferase (cdsA, P0ABG1); CDP-diacylglycerol--serine O-phosphatidyltransferase (pssA, P23830); Phosphatidylserine decarboxylase proenzyme (psd, P0A8K1); CDP-diacylglycerol--glycerol-3-phosphate 3-phosphatidyltransferase (pgsA, P0ABF8); Phosphatidylglycerophosphatase B (pgpB, P0A924); Phosphatidylglycerophosphatase A (pgpA, P18200); Cardiolipin synthase C (clsC, P75919)

## Metabolites
Carbon dioxide; CDP-DG(14:1(9Z)/15:0); Coenzyme A; Cytidine monophosphate; Cytidine triphosphate; DG(14:1(9Z)/15:0/0:0); Dihydroxyacetone phosphate; Ethanolamine; Glycerol 3-phosphate; Hydrogen Ion; L-Serine; LysoPA(14:1(9Z)/0:0); NADP; NADPH; PE(14:1(9Z)/15:0); Pentadecanoyl-CoA; PG(14:1(9Z)/15:0); PGP(14:1(9Z)/15:0); Phosphate; PS(14:1(9Z)/15:0); Pyrophosphate; Water

## Reactions among these elements
1. Dihydroxyacetone phosphate + Hydrogen Ion + NADPH => NADP + Glycerol 3-phosphate; catalysed by glycerol-3-phosphate dehydrogenase (aerobic) (gpsA)
2. CDP-DG(14:1(9Z)/15:0) + Glycerol 3-phosphate => PGP(14:1(9Z)/15:0) + Hydrogen Ion + Cytidine monophosphate; catalysed by CDP-diacylglycerol--glycerol-3-phosphate 3-phosphatidyltransferase

## References
PMID 26443744